One subsystem of filtered-Reactions.tbl (DriesClose/Validation-PaRMMoSaHN), a genome-scale metabolic model of an organism or community that the file does not name: 24 reactions and 2 genes.

1. Succinyl-CoA:acetyl-CoA C-acyltransferase, EC 2.3.1.9, 2.3.1.16
   CoA + 3-Oxoadipyl-CoA → Acetyl-CoA + Succinyl-CoA  (cytosol)
   Genes: OCPOBL_18985

2. acetyl-CoA:propanoyl-CoA 2-C-acetyltransferase, EC 2.3.1.9, 2.3.1.16
   Acetyl-CoA + Propionyl-CoA ⇌ CoA + 2-Methylacetoacetyl-CoA  (cytosol)
   Genes: OCPOBL_18985

3. butanoyl-CoA:acetyl-CoA C-butanoyltransferase, EC 2.3.1.9, 2.3.1.16
   Acetyl-CoA + Butyryl-CoA ⇌ CoA + 3-Oxohexanoyl-CoA  (cytosol)
   Genes: OCPOBL_18985

4. Octanoyl-CoA:acetyl-CoA C-acyltransferase, EC 2.3.1.9, 2.3.1.16
   Acetyl-CoA + Octanoyl-CoA ⇌ CoA + 3-Oxodecanoyl-CoA  (cytosol)
   Genes: OCPOBL_18985

5. myristoyl-CoA:acetylCoA C-myristoyltransferase, EC 2.3.1.9, 2.3.1.16
   Acetyl-CoA + Myristoyl-CoA ⇌ CoA + 3-Oxopalmitoyl-CoA  (cytosol)
   Genes: OCPOBL_18985

6. Decanoyl-CoA:acetyl-CoA C-acyltransferase, EC 2.3.1.9, 2.3.1.16
   Acetyl-CoA + Decanoyl-CoA ⇌ CoA + 3-Oxododecanoyl-CoA  (cytosol)
   Genes: OCPOBL_18985

7. Hexanoyl-CoA:acetyl-CoA C-acyltransferase, EC 2.3.1.9, 2.3.1.16
   Acetyl-CoA + Hexanoyl-CoA ⇌ CoA + 3-Oxooctanoyl-CoA  (cytosol)
   Genes: OCPOBL_18985

8. rxn03796, EC 2.3.1.9, 2.3.1.16
   CoA + Benzoyl acetyl-CoA ⇌ H+ + Acetyl-CoA + Benzoyl-CoA  (cytosol)
   Genes: OCPOBL_18985

9. Acyl-CoA:acetyl-CoA C-acyltransferase, EC 2.3.1.9, 2.3.1.16
   Acetyl-CoA + Acyl-CoA ⇌ CoA + 3-Oxoacyl-CoA  (cytosol)
   Genes: OCPOBL_18985

10. Lauroyl-CoA:acetyl-CoA C-acyltransferase, EC 2.3.1.9, 2.3.1.16
   Acetyl-CoA + Lauroyl-CoA ⇌ CoA + 3-Oxotetradecanoyl-CoA  (cytosol)
   Genes: OCPOBL_18985

11. rxn07681, EC 2.3.1.9, 2.3.1.16
   Acetyl-CoA + OPC6-CoA ⇌ CoA + 3-Oxo-OPC8-CoA  (cytosol)
   Genes: OCPOBL_18985

12. rxn07685, EC 2.3.1.9, 2.3.1.16
   Acetyl-CoA + OPC4-CoA ⇌ CoA + 3-Oxo-OPC6-CoA  (cytosol)
   Genes: OCPOBL_18985

13. rxn07689, EC 2.3.1.9, 2.3.1.16
   Acetyl-CoA + (+)-7-Isojasmonic acid CoA ⇌ CoA + 3-Oxo-OPC4-CoA  (cytosol)
   Genes: OCPOBL_18985

14. rxn07727, EC 2.3.1.9, 2.3.1.16
   Acetyl-CoA + (4Z,7Z,10Z,13Z,16Z,19Z)-Docosahexaenoyl-CoA ⇌ CoA + (6Z,9Z,12Z,15Z,18Z,21Z)-3-Oxotetracosahexa-6,9,12,15,18,21-enoyl-CoA  (cytosol)
   Genes: OCPOBL_18985

15. rxn07743, EC 2.3.1.9, 2.3.1.16
   Acetyl-CoA + (4Z,7Z,10Z,13Z,16Z)-Docosapentaenoyl-CoA ⇌ CoA + (6Z,9Z,12Z,15Z,18Z)-3-Oxotetracosapenta-6,9,12,15,18-enoyl-CoA  (cytosol)
   Genes: OCPOBL_18985

16. 7-methyl-3-oxo-6-octenoyl-CoA:acetyl-CoA C-acyltransferase, EC 2.3.1.9, 2.3.1.16
   CoA + 7-Methyl-3-oxo-6-octenoyl-CoA ⇌ Acetyl-CoA + 5-Methylhex-4-enoyl-CoA  (cytosol)
   Genes: OCPOBL_18985

17. 3-methylcrotonyl-CoA:acetyl-CoA C-acyltransferase, EC 2.3.1.9, 2.3.1.16
   CoA + 5-Methyl-3-oxo-4-hexenoyl-CoA ⇌ H+ + Acetyl-CoA + Dimethylacryloyl-CoA  (cytosol)
   Genes: OCPOBL_18985

18. acetyl-CoA C-acyltransferase, putative / 3-ketoacyl-CoA thiolase, putative, EC 2.3.1.9, 2.3.1.16
   CoA + 3alpha,7alpha-Dihydroxy-5beta-24-oxocholestanoyl-CoA → Propionyl-CoA + Chenodeoxyglycocholoyl-CoA  (cytosol)
   Genes: OCPOBL_18985

19. 3-ketoacyl-CoA thiolase, EC 2.3.1.9, 2.3.1.16
   CoA + 3-Oxostearoyl-CoA → H+ + Acetyl-CoA + Palmitoyl-CoA  (cytosol)
   Genes: OCPOBL_18985

20. acyl-CoA oxidase (hexadecanoyl-CoA), peroxisomal, EC 1.3.3.6
   O2 + Palmitoyl-CoA → H2O2 + (2E)-Hexadecenoyl-CoA  (cytosol)
   Genes: OCPOBL_03355

21. acyl-CoA oxidase (octadecanoyl-CoA), peroxisomal, EC 1.3.3.6
   H+ + O2 + strcoa → H2O2 + (2E)-Octadecenoyl-CoA  (cytosol)
   Genes: OCPOBL_03355

22. acyl-CoA oxidase, EC 1.3.3.6
   O2 + Myristoyl-CoA → H2O2 + (2E)-Tetradecenoyl-CoA  (cytosol)
   Genes: OCPOBL_03355

23. acyl-CoA oxidase (dodecanoyl-CoA), peroxisomal, EC 1.3.3.6
   O2 + Lauroyl-CoA → H2O2 + (2E)-Dodecenoyl-CoA  (cytosol)
   Genes: OCPOBL_03355

24. acyl-CoA oxidase (decanoyl-CoA), peroxisomal, EC 1.3.3.6
   O2 + Decanoyl-CoA → H2O2 + (2E)-Decenoyl-CoA  (cytosol)
   Genes: OCPOBL_03355

Subsystem: docosahexaenoate biosynthesis III (6-desaturase, mammals)